starting_model (opencobra/cobratoolbox): Reactions with no subsystem
Organism: Homo sapiens
44 reactions and 1 gene.

1. Transport of 3-(4-hydroxyphenyl)pyruvate (34HPPte)
   3-(4-Hydroxyphenyl)pyruvate [extracellular space] ⇌ 3-(4-Hydroxyphenyl)pyruvate [cytosol]

2. Transport of 3-methyl-2-oxobutanoate (3MOBte)
   3-Methyl-2-oxobutanoate [extracellular space] ⇌ 3-Methyl-2-oxobutanoate [cytosol]

3. 3MOPte
   (S)-3-Methyl-2-oxopentanoate [extracellular space] ⇌ (S)-3-Methyl-2-oxopentanoate [cytosol]

4. trans-4-hydroxy-L-proline-transport (4HPRO_LTte)
   trans-4-hydroxy-L-proline [extracellular space] ⇌ trans-4-hydroxy-L-proline [mitochondrion]

5. Transport of 4-methyl-2-oxopentanoate (4MOPte)
   4-Methyl-2-oxopentanoate [extracellular space] ⇌ 4-Methyl-2-oxopentanoate [cytosol]

6. Transport of 5-S-methyl-5-thioadenosine (5MTAte)
   5-Methylthioadenosine [extracellular space] ⇌ 5-Methylthioadenosine [cytosol]

7. 5-oxoproline transport (sodium symport) (2:1) (5OXPROt)
   2 Sodium [extracellular space] + 5-Oxoproline [extracellular space] ⇌ 2 Sodium [cytosol] + 5-Oxoproline [cytosol]

8. Transport of S-adenosyl-L-homocysteine (AHCYSte)
   S-Adenosyl-L-homocysteine [extracellular space] ⇌ S-Adenosyl-L-homocysteine [cytosol]

9. aicar transport (AICARte)
   5-Amino-1-(5-Phospho-D-ribosyl)imidazole-4-carboxamide [extracellular space] ⇌ 5-Amino-1-(5-Phospho-D-ribosyl)imidazole-4-carboxamide [cytosol]

10. p-aminobenzoate (PABA)/anthranilate transport (ANTHte)
   Anthranilate [extracellular space] ⇌ Anthranilate [cytosol]

11. diffusion reaction for arginin (ARGte)
   L-argininium(1+) [extracellular space] ⇌ L-argininium(1+) [cytosol]

12. biomass_reaction2
   20.6508 H2O [cytosol] + 20.7045 ATP(4-) [cytosol] + 0.385872 L-glutamate(1-) [cytosol] + 0.352607 L-aspartate(1-) [cytosol] + 0.0361171 GTP [cytosol] + 0.279425 L-asparagine [cytosol] + 0.505626 L-alanine [cytosol] + 0.0465708 L-cysteine [cytosol] + 0.325996 L-glutamine [cytosol] + 0.538891 Glycine [cytosol] + 0.392525 L-serine [cytosol] + 0.31269 L-threonine [cytosol] + 0.592114 L-lysinium(1+) [cytosol] + 0.35926 L-argininium(1+) [cytosol] + 0.412484 L-proline [cytosol] + 0.153018 L-methionine [cytosol] + 0.0233152 1-phosphatidyl-1D-myo-inositol(1-) [cytosol] + 0.0390356 CTP [cytosol] + 0.154463 Phosphatidylcholine [cytosol] + 0.0553736 phosphatidylethanolamine [cytosol] + 0.0204008 cholesterol [cytosol] + 0.0029144 phosphatidylglycerol(1-) [cytosol] + 0.0116576 cardiolipin [cytosol] + 0.053446 UTP [cytosol] + 0.00989831 dGTP [nucleus] + 0.00944217 dCTP [nucleus] + 0.0131825 dATP [nucleus] + 0.0130913 dTTP [nucleus] + 0.275194 D-Glucose 6-phosphate [cytosol] + 0.126406 L-histidine [cytosol] + 0.159671 L-tyrosine [cytosol] + 0.286078 L-isoleucine [cytosol] + 0.545544 L-leucine [cytosol] + 0.0133059 L-tryptophan [cytosol] + 0.259466 L-phenylalanine [cytosol] + 0.0058288 phosphatidylserine [cytosol] + 0.0174864 sphingomyelin betaine [cytosol] + 0.352607 L-valine [cytosol] → 20.6508 H+ [cytosol] + 20.6508 ADP [cytosol] + 20.6508 phosphate [cytosol]

13. ATP maintenance requirement (ATPM), EC 3.6.1.15, 3.6.1.3, 3.6.1.5
   H2O + ATP(4-) → H+ + ADP + phosphate  (cytosol)

14. N-carbamoylaspartate transport (CBASPte)
   N-Carbamoyl-L-aspartate [extracellular space] ⇌ N-Carbamoyl-L-aspartate [cytosol]

15. malate transport (MAL_Lte)
   (S)-malate(2-) [extracellular space] ⇌ (S)-malate(2-) [cytosol]

16. ornithine transport via diffusion (extracellular to periplasm) (ORNt)
   Ornithine [extracellular space] ⇌ Ornithine [cytosol]

17. antiport of orotate and glutamate (OROTGLUt)
   L-glutamate(1-) [cytosol] + Orotate [extracellular space] ⇌ L-glutamate(1-) [extracellular space] + Orotate [cytosol]
   Genes: SLC22A7

18. Transport of 2-Phospho-D-Glycerate (2PGtr)
   D-Glycerate 2-phosphate [extracellular space] ⇌ D-Glycerate 2-phosphate [cytosol]

19. carntr
   carn [extracellular space] ⇌ carnosine [cytosol]

20. cholptr
   Choline phosphate C5H13NO4P [extracellular space] ⇌ choline phosphate(1-) [cytosol]

21. cyst_Ltr
   L-Cystathionine [extracellular space] ⇌ L-cystathionine [cytosol]

22. dcmptr
   DCMP C9H12N3O7P [extracellular space] ⇌ dCMP [cytosol]

23. dhaptr
   Dihydroxyacetone phosphate [extracellular space] ⇌ Dihydroxyacetone phosphate [cytosol]

24. dmglytr
   N,N-Dimethylglycine [extracellular space] ⇌ N,N-dimethylglycine [cytosol]

25. ethamptr
   Ethanolamine phosphate C2H7NO4P [extracellular space] ⇌ O-phosphonatoethanaminium(1-) [cytosol]

26. fumtr
   Fumarate [extracellular space] ⇌ Fumarate [cytosol]

27. g3pctr
   Sn-Glycero-3-phosphocholine [extracellular space] ⇌ sn-Glycero-3-phosphocholine [cytosol]

28. glcurtr
   D-Glucuronate [extracellular space] ⇌ D-Glucuronate [cytosol]

29. hcys_Ltr
   L-Homocysteine [extracellular space] ⇌ L-homocysteine [cytosol]

30. icittr
   Isocitrate [extracellular space] ⇌ Isocitrate [cytosol]

31. L2aadptr
   L 2 Aminoadipate C6H10NO4 [extracellular space] ⇌ L-2-aminoadipate(1-) [cytosol]

32. xantr
   Xanthine [extracellular space] ⇌ Xanthine [cytosol]

33. xmptr
   Xanthosine 5'-phosphate [extracellular space] ⇌ Xanthosine 5'-phosphate [cytosol]

34. xtsntr
   Xanthosine [extracellular space] ⇌ Xanthosine [cytosol]

35. 3pgtr
   3-Phospho-D-glycerate [extracellular space] ⇌ 3-Phospho-D-glycerate [cytosol]

36. udpglcurtr
   UDP-D-glucuronate [extracellular space] ⇌ UDP-D-glucuronate [cytosol]

37. Transport of IMP (IMPtr)
   IMP [extracellular space] ⇌ IMP [cytosol]

38. glyc3ptr
   Glycerol 3-phosphate [extracellular space] ⇌ Glycerol 3-phosphate [cytosol]

39. nicrnttr
   Nicotinate D-ribonucleotide [extracellular space] ⇌ Nicotinate D-ribonucleotide [cytosol]

40. orot5ptr
   Orotidine 5'-phosphate [extracellular space] ⇌ Orotidine 5'-phosphate [cytosol]

41. aspartate intake by system ASCT-1 transporter (ASPPROASCT1)
   Sodium [extracellular space] + L-aspartate(1-) [extracellular space] + L-proline [cytosol] → Sodium [cytosol] + L-aspartate(1-) [cytosol] + L-proline [extracellular space]

42. diffusion of aspartate into blood (ASPte)
   L-aspartate(1-) [cytosol] ⇌ L-aspartate(1-) [extracellular space]

43. release of pantothenate across the basolatral membrane (PNTORDe)
   (R)-Pantothenate [cytosol] → (R)-Pantothenate [extracellular space]

44. diffusion reaction of pantothenate (PNTOte)
   (R)-Pantothenate [extracellular space] ⇌ (R)-Pantothenate [cytosol]